One subsystem of AGORA2 Clostridioides difficile QCD 63q42, a genome-scale metabolic model of Clostridioides difficile QCD 63q42, version 2.01: 4 reactions and 7 genes.

reaction | equation | compartment | EC | gene rule | PMID
Adenine Phosphoribosyltransferase | Adenine + 5-Phospho-alpha-D-ribose 1-diphosphate -> AMP + Diphosphate | cytosol | 2.4.2.7, 2.4.2.8 | QAB_RS0216190 or KNZ77_RS13575 | -
Guanine Phosphoribosyltransferase | Guanine + 5-Phospho-alpha-D-ribose 1-diphosphate -> GMP + Diphosphate | cytosol | 2.4.2.22, 2.4.2.7, 2.4.2.8 | QAB_RS0218500 or QAB_RS0215905 | -
Hypoxanthine Phosphoribosyltransferase (Hypoxanthine) | Hypoxanthine + 5-Phospho-alpha-D-ribose 1-diphosphate -> IMP + Diphosphate | cytosol | 2.4.2.8 | QAB_RS0215905 or QAB_RS0218500 | -
uracil phosphoribosyltransferase | 5-Phospho-alpha-D-ribose 1-diphosphate + uracil -> Diphosphate + UMP | cytosol | 2.4.2.9 | QAB_RS0215405 and (QAB_RS0215405 or QAB_RS0220080 or upp) | -

Subsystem: Nucleotide salvage pathway